A KEGG organism pathway
Organism: Psychrobacter sp. PAMC27889 (Prokaryotes > Bacteria > other Gammaproteobacteria > Psychrobacter)
Derived from the reference map by orthology, which does not show that the pathway is active here.
Only part of this genome's gene assignments is listed here.

Reaction sequence 1 (genes listed for only part of it)
1) D-Glyceraldehyde 3-phosphate + Pyruvate <=> 1-Deoxy-D-xylulose 5-phosphate. Pyruvate + D-Glyceraldehyde 3-phosphate <=> 1-Deoxy-D-xylulose 5-phosphate + CO2 (R05636, EC 2.2.1.7). Catalysed by 1-deoxy-D-xylulose-5-phosphate synthase: E5677_12045.
2) 1-Deoxy-D-xylulose 5-phosphate => 2-C-Methyl-D-erythritol 4-phosphate. 2-C-Methyl-D-erythritol 4-phosphate + NADP+ <=> 1-Deoxy-D-xylulose 5-phosphate + NADPH + H+ (R05688, EC 1.1.1.267). Catalysed by 1-deoxy-D-xylulose-5-phosphate reductoisomerase: E5677_09365.
3) 2-C-Methyl-D-erythritol 4-phosphate => 4-(Cytidine 5'-diphospho)-2-C-methyl-D-erythritol. 2-C-Methyl-D-erythritol 4-phosphate + CTP <=> 4-(Cytidine 5'-diphospho)-2-C-methyl-D-erythritol + Diphosphate (R05633, EC 2.7.7.60). Catalysed by 2-C-methyl-D-erythritol 4-phosphate cytidylyltransferase: E5677_02965.
4) 4-(Cytidine 5'-diphospho)-2-C-methyl-D-erythritol => 2-Phospho-4-(cytidine 5'-diphospho)-2-C-methyl-D-erythritol. 4-(Cytidine 5'-diphospho)-2-C-methyl-D-erythritol + ATP <=> 2-Phospho-4-(cytidine 5'-diphospho)-2-C-methyl-D-erythritol + ADP (R05634, EC 2.7.1.148). Catalysed by 4-diphosphocytidyl-2-C-methyl-D-erythritol kinase: ispE (E5677_12380).
5) 2-Phospho-4-(cytidine 5'-diphospho)-2-C-methyl-D-erythritol => 2-C-Methyl-D-erythritol 2,4-cyclodiphosphate. 2-Phospho-4-(cytidine 5'-diphospho)-2-C-methyl-D-erythritol <=> 2-C-Methyl-D-erythritol 2,4-cyclodiphosphate + CMP (R05637, EC 4.6.1.12). Catalysed by 2-C-methyl-D-erythritol 2,4-cyclodiphosphate synthase: ispF (E5677_07865).
6) 2-C-Methyl-D-erythritol 2,4-cyclodiphosphate => 1-Hydroxy-2-methyl-2-butenyl 4-diphosphate. 2-C-Methyl-D-erythritol 2,4-cyclodiphosphate + 2 Reduced ferredoxin <=> 1-Hydroxy-2-methyl-2-butenyl 4-diphosphate + H2O + 2 Oxidized ferredoxin (R08689, EC 1.17.7.1). Catalysed by (E)-4-hydroxy-3-methylbut-2-enyl-diphosphate synthase: ispG (E5677_09670). Alternatively: 1-Hydroxy-2-methyl-2-butenyl 4-diphosphate + H2O + Oxidized flavodoxin <=> 2-C-Methyl-D-erythritol 2,4-cyclodiphosphate + Reduced flavodoxin (R10859, EC 1.17.7.3). Catalysed by (E)-4-hydroxy-3-methylbut-2-enyl-diphosphate synthase: ispG.
7) 1-Hydroxy-2-methyl-2-butenyl 4-diphosphate => Isopentenyl diphosphate. 1-Hydroxy-2-methyl-2-butenyl 4-diphosphate + 2 Reduced ferredoxin + 2 H+ <=> Isopentenyl diphosphate + 2 Oxidized ferredoxin + H2O (R05884, EC 1.17.7.4). Catalysed by 4-hydroxy-3-methylbut-2-en-1-yl diphosphate reductase: ispH (E5677_02290).
8) Isopentenyl diphosphate <=> Dimethylallyl diphosphate. Reaction R01123.

Reaction sequence 2 (genes listed for only part of it)
1) Dimethylallyl diphosphate + Isopentenyl diphosphate => Geranyl diphosphate. Dimethylallyl diphosphate + Isopentenyl diphosphate <=> Diphosphate + Geranyl diphosphate (R01658, EC 2.5.1.1). Catalysed by farnesyl diphosphate synthase: E5677_01060.
2) Geranyl diphosphate + Isopentenyl diphosphate => trans,trans-Farnesyl diphosphate. Geranyl diphosphate + Isopentenyl diphosphate <=> Diphosphate + trans,trans-Farnesyl diphosphate (R02003, EC 2.5.1.10). Catalysed by farnesyl diphosphate synthase: E5677_01060.
3) trans,trans-Farnesyl diphosphate + Isopentenyl diphosphate => Geranylgeranyl diphosphate. Reaction R02061.

Further reactions
Acetyl-CoA <=> Acetoacetyl-CoA. 2 Acetyl-CoA <=> CoA + Acetoacetyl-CoA (R00238, EC 2.3.1.9). Catalysed by acetyl-CoA C-acetyltransferase: E5677_04900, E5677_08240, E5677_11825.
(S)-3-Hydroxy-3-methylglutaryl-CoA <=> (R)-Mevalonate. (R)-Mevalonate + CoA + 2 NAD+ <=> (S)-3-Hydroxy-3-methylglutaryl-CoA + 2 NADH + 2 H+ (R02081, EC 1.1.1.88). Catalysed by hydroxymethylglutaryl-CoA reductase: E5677_08645.
1-Hydroxy-2-methyl-2-butenyl 4-diphosphate => Dimethylallyl diphosphate. Dimethylallyl diphosphate + 2 Oxidized ferredoxin + H2O <=> 1-Hydroxy-2-methyl-2-butenyl 4-diphosphate + 2 Reduced ferredoxin + 2 H+ (R08210, EC 1.17.7.4). Catalysed by 4-hydroxy-3-methylbut-2-en-1-yl diphosphate reductase: ispH.
trans,trans-Farnesyl diphosphate => di-trans,poly-cis-Undecaprenyl diphosphate. trans,trans-Farnesyl diphosphate + 8 Isopentenyl diphosphate <=> di-trans,poly-cis-Undecaprenyl diphosphate + 8 Diphosphate (R06447, EC 2.5.1.31). Catalysed by undecaprenyl diphosphate synthase: uppS (E5677_09375).
trans,trans-Farnesyl diphosphate => all-trans-Octaprenyl diphosphate. trans,trans-Farnesyl diphosphate + 5 Isopentenyl diphosphate <=> all-trans-Octaprenyl diphosphate + 5 Diphosphate (R09248, EC 2.5.1.90). Catalysed by octaprenyl-diphosphate synthase: E5677_03655.

This pathway is Terpenoid backbone biosynthesis - Psychrobacter sp. PAMC27889.
KEGG pathway psyp00900
Class: Metabolism > Metabolism of terpenoids and polyketides
